Butanoate metabolism in Paenibacillus polymyxa M1
Subsystem of Path2Models BMID000000142660, a genome-scale metabolic model of Paenibacillus polymyxa M1. It holds 13 reactions and 20 genes.
The model assigns no subsystems; reactions are grouped by the KEGG pathway of their KEGG reaction, so a group may be only a fragment of its pathway. Arrows are two-way because the pipeline did not curate directions.

1. Acetyl-CoA:acetyl-CoA C-acetyltransferase (MNXR341_i), EC 2.3.1.16, 2.3.1.9
   CoA + acetoacetyl-CoA(4-) ⇌ 2 acetyl-CoA(4-)  (intracellular)
   Genes: PPM_1146
   KEGG R00238

2. pyruvate:ferredoxin 2-oxidoreductase (CoA-acetylating) (MNXR56605_i), EC 1.2.7.-, 1.2.7.1
   H(+) + CO(2) + reduced ferredoxin + acetyl-CoA(4-) ⇌ CoA + oxidized ferredoxin + pyruvate  (intracellular)
   Genes: PPM_2985 or PPM_2986 or PPM_0621 or PPM_2595 or PPM_2596 or PPM_2597 or PPM_2598 or PPM_3010 or PPM_3063
   KEGG R01196

3. pyruvate:pyruvate acetaldehydetransferase (decarboxylating) (MNXR392_i), EC 2.2.1.6, 4.1.3.18
   H(+) + 2 pyruvate ⇌ CO(2) + 2-acetyllactate  (intracellular)
   Genes: PPM_0075 or PPM_1342 or PPM_1343 or PPM_2052
   KEGG R00006, R00226

4. 2-Acetolactate carboxy-lyase (MNXR391_i), EC 4.1.1.5
   H(+) + 2-acetyllactate ⇌ CO(2) + (R)-acetoin  (intracellular)
   Genes: PPM_2051
   KEGG R02947, R02948

5. L-glutamate 1-carboxy-lyase (4-aminobutanoate-forming) (MNXR31600_i), EC 4.1.1.15, 4.1.1.19
   H(+) + L-glutamate ⇌ CO(2) + 4-aminobutanoate  (intracellular)
   Genes: PPM_p0044
   KEGG R00261

6. 4-aminobutanoate:2-oxoglutarate aminotransferase (MNXR30569_i), EC 2.6.1.19
   4-oxobutanoate + L-glutamate ⇌ 4-aminobutanoate + 2-oxoglutarate  (intracellular)
   Genes: PPM_2327
   KEGG R01648

7. 4-aminobutyrate transaminase (pyruvate dependent) (MNXR22781_i), EC 2.6.1.-, 2.6.1.96
   4-oxobutanoate + L-alanine zwitterion ⇌ 4-aminobutanoate + pyruvate  (intracellular)
   Genes: PPM_2327
   KEGG R10178

8. Acetyl-CoA:formate C-acetyltransferase (MNXR4175_i), EC 1.97.1.4, 2.3.1.54
   CoA + pyruvate ⇌ acetyl-CoA(4-) + formate  (intracellular)
   Genes: PPM_3063 or PPM_0621 or PPM_2595 or PPM_2596 or PPM_2597 or PPM_2598 or PPM_2985 or PPM_2986 or PPM_3010
   KEGG R00212

9. Butanoyl-CoA:acetate CoA-transferase (MNXR980_i), EC 2.8.3.8
   acetyl-CoA(4-) + butyrate ⇌ butanoyl-CoA + acetate  (intracellular)
   Genes: PPM_1144
   KEGG R01179

10. butanal:NAD+ oxidoreductase (CoA-acylating) (MNXR5687_i), EC 1.2.1.10, 1.2.1.57
   H(+) + NADH(2-) + butanoyl-CoA ⇌ butanal + CoA + NAD(+)  (intracellular)
   Genes: PPM_3064
   KEGG R01172

11. (S)-3-Hydroxybutanoyl-CoA:NAD+ oxidoreductase (MNXR2899_i), EC 1.1.1.157, 1.1.1.211, 1.1.1.35
   H(+) + NADH(2-) + acetoacetyl-CoA(4-) ⇌ (S)-3-hydroxybutanoyl-CoA(4-) + NAD(+)  (intracellular)
   Genes: PPM_2892
   KEGG R01975

12. (S)-3-Hydroxybutanoyl-CoA:NADP+ oxidoreductase (MNXR5688_i), EC 1.1.1.157, 1.1.1.35
   H(+) + acetoacetyl-CoA(4-) + NADPH ⇌ (S)-3-hydroxybutanoyl-CoA(4-) + NADP(+)  (intracellular)
   Genes: PPM_2892
   KEGG R01976

13. Butanoate:CoA ligase (AMP-forming) (MNXR2039_i), EC 6.2.1.2, 6.2.1.30
   diphosphate(3-) + AMP + butanoyl-CoA ⇌ CoA + ATP + butyrate  (intracellular)
   Genes: PPM_1144
   KEGG R01176

Genes: PPM_2985, PPM_2986, PPM_0621, PPM_2595, PPM_2596, PPM_2597, PPM_2598, PPM_3010, PPM_3063, PPM_1146, PPM_2327, PPM_p0044, PPM_0075, PPM_1342, PPM_1343, PPM_2052, PPM_2892, PPM_3064, PPM_1144, PPM_2051